Ubiquinone and other terpenoid-quinone biosynthesis in Salmonella enterica subsp enterica serovar Typhimurium str STm1
Subsystem of AGORA2 Salmonella enterica subsp enterica serovar Typhimurium str STm1, a genome-scale metabolic model of Salmonella enterica subsp enterica serovar Typhimurium str STm1, version 2.01. It holds 24 reactions and 18 genes.

1. oxidoreductase (2OMMBOX), EC 1.14.13.-
   2-Octaprenyl-3-methyl-6-methoxy-1,4-benzoquinone + Nicotinamide adenine dinucleotide phosphate - reduced + O2 → Water + Nicotinamide adenine dinucleotide phosphate + 2-Octaprenyl-3-methyl-5-hydroxy-6-methoxy-1,4-benzoquinone  (cytosol)
   Genes: 1218143.3.709_16.peg

2. 3-demethylubiquinone-9 3-o-methyltransferase (DMQMT2), EC 2.1.1.64
   S-Adenosyl-L-methionine + 2-Octaprenyl-3-methyl-5-hydroxy-6-methoxy-1,4-benzoquinone ⇌ S-Adenosyl-L-homocysteine + Ubiquinone-8  (cytosol)
   Genes: 1218143.3.2401_11.peg or 1218143.3.2401_11.peg

3. S-adenosylmethione:2-demthylmenaquinone methyltransferase (menaquinone 8) (AMMQT8r)
   2-Demethylmenaquinone 8 + S-Adenosyl-L-methionine ⇌ S-Adenosyl-L-homocysteine + proton + Menaquinone 8  (cytosol)
   Genes: 1218143.3.4039.peg

4. S-adenosylmethione:2-demthylmenaquinole methyltransferase (menaquinone 8) (AMMQLT8), EC 2.1.1.163
   2-Demethylmenaquinol 8 + S-Adenosyl-L-methionine → S-Adenosyl-L-homocysteine + proton + Menaquinol 8  (cytosol)

5. Chorismate pyruvate lyase (CHRPL), EC 4.1.3.40
   chorismate → 4-hydroxybenzoate + Pyruvate  (cytosol)
   Genes: 1218143.3.4304_1.peg

6. Hydroxybenzoate octaprenyltransferase (HBZOPT), EC 2.5.1.39
   4-hydroxybenzoate + all-trans-Octaprenyl diphosphate → 3-Octaprenyl-4-hydroxybenzoate + Diphosphate  (cytosol)
   Genes: 1218143.3.4305_4.peg

7. Octaprenyl-hydroxybenzoate decarboxylase (OPHBDC), EC 4.1.1.-
   3-Octaprenyl-4-hydroxybenzoate + proton → 2-Octaprenylphenol + Carbon dioxide  (cytosol)
   Genes: 1218143.3.4047_6.peg

8. R04987 (NOPHMO), EC 1.14.13.-
   2-Octaprenylphenol + proton + Nicotinamide adenine dinucleotide phosphate - reduced + O2 → 2-Octaprenyl-6-hydroxyphenol + Water + Nicotinamide adenine dinucleotide phosphate  (cytosol)
   Genes: 1218143.3.3104.peg

9. 2-octaprenyl-6-hydroxyphenol methylase (OHPHM), EC 2.1.1.222, 2.1.1.64
   2-Octaprenyl-6-hydroxyphenol + S-Adenosyl-L-methionine → 2-Octaprenyl-6-methoxyphenol + S-Adenosyl-L-homocysteine + proton  (cytosol)
   Genes: 1218143.3.2401_11.peg or 1218143.3.2401_11.peg

10. 2-octaprenyl-6-methoxyphenol hydroxylase (2OMPHH), EC 1.14.13.-
   2-Octaprenyl-6-methoxyphenol + O2 → 2-Octaprenyl-6-methoxy-1,4-benzoquinone + Water  (cytosol)
   Genes: 1218143.3.3105.peg

11. 2-octaprenyl-6-methoxyphenol hydroxylase (anaerobic) (OMPHHX3), EC 1.14.13.-
   2-Octaprenyl-6-methoxyphenol + 2 ATP + 3 Water + Nicotinamide adenine dinucleotide → 2-Octaprenyl-6-methoxy-1,4-benzoquinol + 2 ADP + 3 proton + Nicotinamide adenine dinucleotide - reduced + 2 hydrogenphosphate  (cytosol)

12. 2-Octaprenyl-6-methoxy-benzoquinol methylase (OMBZLM), EC 2.1.1.201
   2-Octaprenyl-6-methoxy-1,4-benzoquinol + S-Adenosyl-L-methionine → 2-Octaprenyl-3-methyl-6-methoxy- 1,4-benzoquinol + S-Adenosyl-L-homocysteine + proton  (cytosol)

13. 2-Octaprenyl-3-methyl-6-methoxy-1,4-benzoquinol hydroxylase (anaerobic) (OMMBLHX3), EC 1.14.13.-
   2-Octaprenyl-3-methyl-6-methoxy- 1,4-benzoquinol + 2 ATP + 3 Water + Nicotinamide adenine dinucleotide → 2-Octaprenyl-3-methyl-5-hydroxy-6-methoxy-1,4-benzoquinol + 2 ADP + 3 proton + Nicotinamide adenine dinucleotide - reduced + 2 hydrogenphosphate  (cytosol)

14. 3-Dimethylubiquinonol 3-methyltransferase (DMQMT), EC 2.1.1.64
   2-Octaprenyl-3-methyl-5-hydroxy-6-methoxy-1,4-benzoquinol + S-Adenosyl-L-methionine → S-Adenosyl-L-homocysteine + proton + Ubiquinol-8  (cytosol)

15. 2-Octaprenylphenol hydroxylase (anaerobic) (OPHHX3)
   2-Octaprenylphenol + 2 ATP + 3 Water + Nicotinamide adenine dinucleotide → 2-Octaprenyl-6-hydroxyphenol + 2 ADP + 3 proton + Nicotinamide adenine dinucleotide - reduced + 2 hydrogenphosphate  (cytosol)

16. isochorismate synthase (ICHORS), EC 5.4.99.6
   chorismate ⇌ Isochorismate  (cytosol)
   Genes: 1218143.3.2436.peg

17. 2-succinyl-5-enolpyruvyl-6-hydroxy-3-cyclohexene-1-carboxylic-acid synthase (SEPHCHS), EC 2.2.1.9
   2-Oxoglutarate + proton + Isochorismate → 2-Succinyl-5-enolpyruvyl-6-hydroxy-3-cyclohexene-1-carboxylate + Carbon dioxide  (cytosol)
   Genes: 1218143.3.2435.peg

18. 2-succinyl-6-hydroxy-2,4-cyclohexadiene-1-carboxylate synthase (SHCHCS3), EC 4.2.99.20
   2-Succinyl-5-enolpyruvyl-6-hydroxy-3-cyclohexene-1-carboxylate → 2-Succinyl-6-hydroxy-2,4-cyclohexadiene-1-carboxylate + Pyruvate  (cytosol)
   Genes: 1218143.3.2434.peg

19. O-succinylbenzoate-CoA synthase (SUCBZS), EC 4.2.1.-
   2-Succinyl-6-hydroxy-2,4-cyclohexadiene-1-carboxylate → Water + o-Succinylbenzoate  (cytosol)
   Genes: 1218143.3.2432.peg

20. o-succinylbenzoate-CoA ligase (SUCBZL), EC 6.2.1.26
   ATP + Coenzyme A + o-Succinylbenzoate → AMP + Diphosphate + O-Succinylbenzoyl-CoA  (cytosol)
   Genes: 1218143.3.2431.peg

21. 1,4-dihydroxy-2-naphthoyl-CoA synthase (DHNAS)
   proton + O-Succinylbenzoyl-CoA → 1,4-Dihydroxy-2-naphthoyl-CoA + Water  (cytosol)
   Genes: B571_RS30510 or B571_RS37585

22. 1,4-dihydroxy-2-naphthoyl-CoA hydrolase (NCOAH)
   1,4-Dihydroxy-2-naphthoyl-CoA + Water → Coenzyme A + 1,4-Dihydroxy-2-naphthoate + proton  (cytosol)
   Genes: 1218143.3.1389.peg

23. 1,4-dihydroxy-2-naphthoate octaprenyltransferase (DHNAOT)
   1,4-Dihydroxy-2-naphthoate + all-trans-Octaprenyl diphosphate → 2-Demethylmenaquinone 8 + Carbon dioxide + proton + Diphosphate  (cytosol)
   Genes: 1218143.3.4163.peg

24. naphthoate synthase (NPHS), EC 4.1.3.36
   O-Succinylbenzoyl-CoA → Coenzyme A + 1,4-Dihydroxy-2-naphthoate  (cytosol)
   Genes: 1218143.3.2433.peg

Genes: 1218143.3.709_16.peg, 1218143.3.3105.peg, 1218143.3.4039.peg, 1218143.3.4304_1.peg, 1218143.3.4163.peg, B571_RS30510, B571_RS37585, 1218143.3.2401_11.peg, 1218143.3.4305_4.peg, 1218143.3.2436.peg, 1218143.3.1389.peg, 1218143.3.3104.peg, 1218143.3.2433.peg, 1218143.3.4047_6.peg, 1218143.3.2435.peg, 1218143.3.2434.peg, 1218143.3.2431.peg, 1218143.3.2432.peg